One subsystem of halo_metacycmodel_50 (Halo-GEM), a genome-scale metabolic model of an organism that the file does not name: 8 reactions and 11 genes.

1. acetyl-CoA C-acetyltransferase;acetoacetyl-CoA thiolase;acetyl-CoA acetyltransferase;acetoacetyl-CoA beta-ketothiolase, EC 2.3.1.9
   2 acetyl-CoA <-> acetoacetyl-CoA + coenzyme A  (system)
   Genes: g2299 or g3280 or g3298

2. (S)-3-hydroxybutyryl-CoA dehydrogenase;hydroxybutyryl-coA dehydrogenase;(S)-3-hydroxybutanoyl-CoA dehydrogeanse, EC 1.1.1.35
   NAD+ + (S)-3-hydroxybutanoyl-CoA <-> acetoacetyl-CoA + NADH + H+  (system)
   Genes: g2964

3. 4-hydroxybutyryl-CoA synthetase, EC 6.2.1.40
   4-hydroxybutanoate + ATP + coenzyme A -> 4-hydroxybutanoyl-CoA + AMP + diphosphate  (system)
   Genes: g3282

4. malonic semialdehyde reductase;malonate semialdehyde reductase;3-hydroxypropionate:NADP+ oxidoreductase, EC 1.1.1.298
   3-oxopropanoate + NADPH + H+ -> 3-hydroxypropanoate + NADP+  (system)
   Genes: g0484

5. crotonyl-CoA hydratase;(S)-3-hydroxybutanoyl-CoA hydratase;crotonase;(S)-3-hydroxybutanoyl-CoA hydro-lyase (crotonoyl-CoA-forming);3-hydroxybutyryl-CoA dehydratase, EC 4.2.1.150
   (S)-3-hydroxybutanoyl-CoA <-> crotonyl-CoA + H2O  (system)
   Genes: g2965

6. 3-hydroxypropionyl-CoA dehydratase;D-specific acryloyl-CoA hydratase, EC 4.2.1.116
   3-hydroxypropanoyl-CoA <-> acryloyl-CoA + H2O  (system)
   Genes: g1729

7. acetyl-CoA carboxyltransferase;acetyl-CoA carboxylase;acetyl-CoA carboxytransferase;acetyl/propionyl-coa carboxylase alpha chain;Biotin carboxylase;acetyl CoA carboxytransferase, EC 2.1.3.15
   acetyl-CoA + a [BCCP dimer]-N6-carboxybiotinyl-L-lysine -> malonyl-CoA + a [BCCP dimer]-N6-biotinyl-L-lysine  (system)
   Genes: g2476 or g3638

8. biotin carboxylase;Biotin carboxylase, EC 6.3.4.14
   ATP + hydrogencarbonate + a [BCCP dimer]-N6-biotinyl-L-lysine -> ADP + H+ + phosphate + a [BCCP dimer]-N6-carboxybiotinyl-L-lysine  (system)
   Genes: g0079

Genes: g2299, g3280, g3298, g3282, g0484, g2476, g3638, g0079, g2965, g2964, g1729

Subsystem: 3-hydroxypropanoate/4-hydroxybutanate cycle